One subsystem of blankName (saracardoso/Metabolic_Models), a genome-scale metabolic model of Homo sapiens: 45 reactions and 55 genes.

1. MAR06426, EC 1.14.13.30
   alpha-tocotrienol + H+ + NADPH + O2 → 13-hydroxy-alpha-tocotrienol + H2O + NADP+  (cytosol)
   Genes: CYP4F11 or CYP4F22 or CYP4F2 or CYP4F8 or CYP4F3
   Evidence: PMID 11997390, 10191290, 12368403, 11997390, 10191290, 12368403

2. MAR06428, EC 1.14.13.30
   13-hydroxy-alpha-tocotrienol + H+ + 2 NADPH + 2 O2 → 13-carboxy-alpha-tocotrienol + 3 H2O + 2 NADP+  (cytosol)
   Genes: CYP4F11 or CYP4F22 or CYP4F2 or CYP4F8 or CYP4F3
   Evidence: PMID 10191290, 11997390, 12368403, 11997390, 12368403, 10191290

3. MAR06427, EC 1.14.13.30
   alpha-tocotrienol + H+ + NADPH + O2 → 13-hydroxy-alpha-tocotrienol + H2O + NADP+  (endoplasmic reticulum)
   Genes: CYP4F11 or CYP4F22 or CYP4F2 or CYP4F8 or CYP4F3
   Evidence: PMID 11997390, 10191290, 12368403, 11997390, 10191290, 12368403 Closed in the default model.

4. MAR06429, EC 1.14.13.30
   13-hydroxy-alpha-tocotrienol + H+ + 2 NADPH + 2 O2 → 13-carboxy-alpha-tocotrienol + 3 H2O + 2 NADP+  (endoplasmic reticulum)
   Genes: CYP4F11 or CYP4F22 or CYP4F2 or CYP4F8 or CYP4F3
   Evidence: PMID 10191290, 11997390, 12368403, 11997390, 12368403, 10191290 Closed in the default model.

5. MAR06432, EC 1.1.1.35, 1.3.3.6, 2.3.1.154, 2.3.1.16, 3.1.2.2, 4.2.1.17, 5.1.99.4, 6.2.1.-
   13-carboxy-alpha-tocotrienol + ATP + CoA + 2 H2O + NAD+ → 11-carboxy-alpha-tocotrienol + AMP + 2 H+ + NADH + PPi + propanoyl-CoA  (mitochondria)
   Genes: ACAA1 or HSD17B10 or HADHA or ACOX3 or ACOT7 or ACOT8 or ACOT2 or ECHS1 or SLC27A1 or HSD17B4 or BAAT or HADHB or HADH or SLC27A2 or SLC27A3 or AASDH or ACOX1 or ACSF2 or SLC27A4 or ACAA2 or ACSF3 or ACOT4 or ACOT1 or AMACR

6. MAR06433, EC 1.1.1.35, 1.3.1.34, 1.3.3.6, 2.3.1.16, 3.1.2.2, 3.1.2.27, 4.2.1.17, 5.1.99.4, 5.3.3.8, 6.2.1.-
   11-carboxy-alpha-tocotrienol + ATP + CoA + 2 H2O + NAD+ + O2 → 9-carboxy-alpha-tocotrienol + acetyl-CoA + AMP + 2 H+ + H2O2 + NADH + PPi  (mitochondria)
   Genes: ACAA1 or HSD17B10 or HADHA or ACOX3 or ACOT7 or ACOT8 or DECR1 or ACOT2 or ECHS1 or SLC27A1 or HSD17B4 or BAAT or HADHB or HADH or SLC27A2 or SLC27A3 or AASDH or ACOX1 or ACSF2 or SLC27A4 or ACAA2 or ECI1 or ACSF3 or ACOT4 or ACOT1 or ECI2 or AMACR or DECR2

7. MAR06434
   9-carboxy-alpha-tocotrienol + ATP + CoA + 2 H2O + NAD+ → 7-carboxy-alpha-tocotrienol + AMP + 2 H+ + NADH + PPi + propanoyl-CoA  (mitochondria)

8. MAR06435, EC 1.1.1.35, 1.3.1.34, 1.3.3.6, 2.3.1.16, 3.1.2.2, 3.1.2.27, 4.2.1.17, 5.1.99.4, 5.3.3.8, 6.2.1.-
   7-carboxy-alpha-tocotrienol + ATP + CoA + 2 H2O + O2 → 5-carboxy-alpha-chromanol + acetyl-CoA + AMP + H+ + H2O2 + PPi  (mitochondria)
   Genes: ACAA1 or HSD17B10 or HADHA or ACOX3 or ACOT7 or ACOT8 or DECR1 or ACOT2 or ECHS1 or SLC27A1 or HSD17B4 or BAAT or HADHB or HADH or SLC27A2 or SLC27A3 or AASDH or ACOX1 or ACSF2 or SLC27A4 or ACAA2 or ECI1 or ACSF3 or ACOT4 or ACOT1 or ECI2 or AMACR or DECR2

9. MAR06436, EC 1.1.1.35, 1.3.3.6, 2.3.1.154, 2.3.1.16, 3.1.2.2, 4.2.1.17, 5.1.99.4, 6.2.1.-
   5-carboxy-alpha-chromanol + ATP + CoA + 2 H2O + NAD+ + O2 → 3-carboxy-alpha-chromanol + AMP + 2 H+ + H2O2 + NADH + PPi + propanoyl-CoA  (mitochondria)
   Genes: ACAA1 or HSD17B10 or HADHA or ACOX3 or ACOT7 or ACOT8 or ACOT2 or ECHS1 or SLC27A1 or HSD17B4 or BAAT or HADHB or HADH or SLC27A2 or SLC27A3 or AASDH or ACOX1 or ACSF2 or SLC27A4 or ACAA2 or ACSF3 or ACOT4 or ACOT1 or AMACR

10. MAR06441, EC 1.14.13.30
   gamma-tocotrienol + H+ + NADPH + O2 → 13-hydroxy-gamma-tocotrienol + H2O + NADP+  (cytosol)
   Genes: CYP4F11 or CYP4F22 or CYP4F2 or CYP4F8 or CYP4F3
   Evidence: PMID 11997390, 10191290, 12368403, 11997390, 10191290, 12368403

11. MAR06443, EC 1.14.13.30
   13-hydroxy-gamma-tocotrienol + H+ + 2 NADPH + 2 O2 → 13-carboxy-gamma-tocotrienol + 3 H2O + 2 NADP+  (cytosol)
   Genes: CYP4F11 or CYP4F22 or CYP4F2 or CYP4F8 or CYP4F3
   Evidence: PMID 11997390, 10191290, 12368403, 11997390, 10191290, 12368403

12. MAR06442, EC 1.14.13.30
   gamma-tocotrienol + H+ + NADPH + O2 → 13-hydroxy-gamma-tocotrienol + H2O + NADP+  (endoplasmic reticulum)
   Genes: CYP4F11 or CYP4F22 or CYP4F2 or CYP4F8 or CYP4F3
   Evidence: PMID 11997390, 10191290, 12368403, 11997390, 10191290, 12368403 Closed in the default model.

13. MAR06444, EC 1.14.13.30
   13-hydroxy-gamma-tocotrienol + H+ + 2 NADPH + 2 O2 → 13-carboxy-gamma-tocotrienol + 3 H2O + 2 NADP+  (endoplasmic reticulum)
   Genes: CYP4F11 or CYP4F22 or CYP4F2 or CYP4F8 or CYP4F3
   Evidence: PMID 11997390, 10191290, 12368403, 11997390, 10191290, 12368403 Closed in the default model.

14. MAR06447
   13-carboxy-gamma-tocotrienol + ATP + CoA + 2 H2O + NAD+ → 11-carboxy-gamma-tocotrienol + AMP + 2 H+ + NADH + PPi + propanoyl-CoA  (mitochondria)

15. MAR06448, EC 1.1.1.35, 1.3.1.34, 1.3.3.6, 2.3.1.16, 3.1.2.2, 3.1.2.27, 4.2.1.17, 5.1.99.4, 5.3.3.8, 6.2.1.-
   11-carboxy-gamma-tocotrienol + ATP + CoA + 2 H2O + NAD+ + O2 → 9-carboxy-gamma-tocotrienol + acetyl-CoA + AMP + 2 H+ + H2O2 + NADH + PPi  (mitochondria)
   Genes: ACAA1 or HSD17B10 or HADHA or ACOX3 or ACOT7 or ACOT8 or DECR1 or ACOT2 or ECHS1 or SLC27A1 or HSD17B4 or BAAT or HADHB or HADH or SLC27A2 or SLC27A3 or AASDH or ACOX1 or ACSF2 or SLC27A4 or ACAA2 or ECI1 or ACSF3 or ACOT4 or ACOT1 or ECI2 or AMACR or DECR2

16. MAR06450, EC 1.1.1.35, 1.3.3.6, 2.3.1.154, 2.3.1.16, 3.1.2.2, 4.2.1.17, 5.1.99.4, 6.2.1.-
   9-carboxy-gamma-tocotrienol + ATP + CoA + 2 H2O + NAD+ → 7-carboxy-gamma-tocotrienol + AMP + 2 H+ + NADH + PPi + propanoyl-CoA  (mitochondria)
   Genes: ACAA1 or HSD17B10 or HADHA or ACOX3 or ACOT7 or ACOT8 or ACOT2 or ECHS1 or SLC27A1 or HSD17B4 or BAAT or HADHB or HADH or SLC27A2 or SLC27A3 or AASDH or ACOX1 or ACSF2 or SLC27A4 or ACAA2 or ACSF3 or ACOT4 or ACOT1 or AMACR

17. MAR06451, EC 1.1.1.35, 1.3.1.34, 1.3.3.6, 2.3.1.16, 3.1.2.2, 3.1.2.27, 4.2.1.17, 5.1.99.4, 5.3.3.8, 6.2.1.-
   7-carboxy-gamma-tocotrienol + ATP + CoA + 2 H2O + O2 → 5-carboxy-gamma-chromanol + acetyl-CoA + AMP + H+ + H2O2 + PPi  (mitochondria)
   Genes: ACAA1 or HSD17B10 or HADHA or ACOX3 or ACOT7 or ACOT8 or DECR1 or ACOT2 or ECHS1 or SLC27A1 or HSD17B4 or BAAT or HADHB or HADH or SLC27A2 or SLC27A3 or AASDH or ACOX1 or ACSF2 or SLC27A4 or ACAA2 or ECI1 or ACSF3 or ACOT4 or ACOT1 or ECI2 or AMACR or DECR2

18. MAR06453, EC 1.1.1.35, 1.3.3.6, 2.3.1.154, 2.3.1.16, 3.1.2.2, 4.2.1.17, 5.1.99.4, 6.2.1.-
   5-carboxy-gamma-chromanol + ATP + CoA + 2 H2O + NAD+ + O2 → AMP + gamma-carboxyethyl-hydroxychroman + 2 H+ + H2O2 + NADH + PPi + propanoyl-CoA  (mitochondria)
   Genes: ACAA1 or HSD17B10 or HADHA or ACOX3 or ACOT7 or ACOT8 or ACOT2 or ECHS1 or SLC27A1 or HSD17B4 or BAAT or HADHB or HADH or SLC27A2 or SLC27A3 or AASDH or ACOX1 or ACSF2 or SLC27A4 or ACAA2 or ACSF3 or ACOT4 or ACOT1 or AMACR

19. MAR06459
   5-nitro-gamma-tocopherol ⇌ gamma-tocopheroxyl-radical + nitrite  (cytosol)
   Evidence: PMID 11890747, 9789014

20. MAR06456
   gamma-tocopheroxyl-radical + H+ ⇌ gamma-tocopherol  (cytosol)
   Evidence: PMID 9789014

21. MAR06460
   5-nitro-gamma-tocopherol + H2O ⇌ gamma-tocopherol + H+ + peroxynitrite  (cytosol)
   Evidence: PMID 11890747

22. MAR06464, EC 1.14.13.30
   gamma-tocopherol + H+ + NADPH + O2 → 13-hydroxy-gamma-tocopherol + H2O + NADP+  (cytosol)
   Genes: CYP4F11 or CYP4F22 or CYP4F2 or CYP4F8 or CYP4F3
   Evidence: PMID 11997390

23. MAR06466, EC 1.14.13.30
   13-hydroxy-gamma-tocopherol + H+ + 2 NADPH + 2 O2 → 13-carboxy-gamma-tocopherol + 3 H2O + 2 NADP+  (cytosol)
   Genes: CYP4F11 or CYP4F22 or CYP4F2 or CYP4F8 or CYP4F3
   Evidence: PMID 11997390

24. RE3636C, EC 1.3.3.6
   gamma-tocopheroxyl-radical + H2O → 8alpha-hydroxy-gamma-tocopherone + H+  (cytosol)
   Evidence: PMID 10385606, 11722951, 9789014 Closed in the default model.

25. MAR06457
   8alpha-hydroxy-gamma-tocopherone → gamma-tocopheroxyl-radical + hydroxide  (cytosol)
   Evidence: PMID 10385606, 9789014, 11722951 Closed in the default model.

26. MAR06465, EC 1.14.13.30
   gamma-tocopherol + H+ + NADPH + O2 → 13-hydroxy-gamma-tocopherol + H2O + NADP+  (endoplasmic reticulum)
   Genes: CYP4F11 or CYP4F22 or CYP4F2 or CYP4F8 or CYP4F3
   Evidence: PMID 11997390 Closed in the default model.

27. MAR06467, EC 1.14.13.30
   13-hydroxy-gamma-tocopherol + H+ + 2 NADPH + 2 O2 → 13-carboxy-gamma-tocopherol + 3 H2O + 2 NADP+  (endoplasmic reticulum)
   Genes: CYP4F11 or CYP4F22 or CYP4F2 or CYP4F8 or CYP4F3
   Evidence: PMID 11997390 Closed in the default model.

28. MAR06470
   13-carboxy-gamma-tocopherol + ATP + CoA + 2 H2O + NAD+ + O2 → 11-carboxy-gamma-chromanol + AMP + 2 H+ + H2O2 + NADH + PPi + propanoyl-CoA  (mitochondria)

29. MAR06471, EC 1.1.1.35, 1.3.3.6, 2.3.1.154, 2.3.1.16, 3.1.2.2, 4.2.1.17, 5.1.99.4, 6.2.1.-
   11-carboxy-gamma-chromanol + ATP + CoA + 2 H2O + NAD+ + O2 → 9-carboxy-gamma-chromanol + acetyl-CoA + AMP + 2 H+ + H2O2 + NADH + PPi  (mitochondria)
   Genes: ACAA1 or HSD17B10 or HADHA or ACOX3 or ACOT7 or ACOT8 or ACOT2 or ECHS1 or SLC27A1 or HSD17B4 or BAAT or HADHB or HADH or SLC27A2 or SLC27A3 or AASDH or ACOX1 or ACSF2 or SLC27A4 or ACAA2 or ACSF3 or ACOT4 or ACOT1 or AMACR

30. MAR06472, EC 1.1.1.35, 1.3.3.6, 2.3.1.154, 2.3.1.16, 3.1.2.2, 4.2.1.17, 5.1.99.4, 6.2.1.-
   9-carboxy-gamma-chromanol + ATP + CoA + 2 H2O + NAD+ + O2 → 7-carboxy-gamma-chromanol + AMP + 2 H+ + H2O2 + NADH + PPi + propanoyl-CoA  (mitochondria)
   Genes: ACAA1 or HSD17B10 or HADHA or ACOX3 or ACOT7 or ACOT8 or ACOT2 or ECHS1 or SLC27A1 or HSD17B4 or BAAT or HADHB or HADH or SLC27A2 or SLC27A3 or AASDH or ACOX1 or ACSF2 or SLC27A4 or ACAA2 or ACSF3 or ACOT4 or ACOT1 or AMACR

31. MAR06473, EC 1.1.1.35, 1.3.3.6, 2.3.1.154, 2.3.1.16, 3.1.2.2, 4.2.1.17, 5.1.99.4, 6.2.1.-
   7-carboxy-gamma-chromanol + ATP + CoA + 2 H2O + NAD+ + O2 → 5-carboxy-gamma-chromanol + acetyl-CoA + AMP + 2 H+ + H2O2 + NADH + PPi  (mitochondria)
   Genes: ACAA1 or HSD17B10 or HADHA or ACOX3 or ACOT7 or ACOT8 or ACOT2 or ECHS1 or SLC27A1 or HSD17B4 or BAAT or HADHB or HADH or SLC27A2 or SLC27A3 or AASDH or ACOX1 or ACSF2 or SLC27A4 or ACAA2 or ACSF3 or ACOT4 or ACOT1 or AMACR

32. MAR06476, EC 1.14.13.30
   alpha-tocopherol + H+ + NADPH + O2 → 13-hydroxy-alpha-tocopherol + H2O + NADP+  (cytosol)
   Genes: CYP4F11 or CYP4F22 or CYP4F2 or CYP4F8 or CYP4F3
   Evidence: PMID 11997390

33. MAR06478, EC 1.14.13.30
   13-hydroxy-alpha-tocopherol + H+ + 2 NADPH + 2 O2 → 13-carboxy-alpha-tocopherol + 3 H2O + 2 NADP+  (cytosol)
   Genes: CYP4F11 or CYP4F22 or CYP4F2 or CYP4F8 or CYP4F3
   Evidence: PMID 11997390

34. MAR06500
   alpha-tocopheryl hydroquinone [cytosol] + ubiquinone [mitochondria] → alpha-tocopheryl quinone [cytosol] + ubiquinol [mitochondria]
   Evidence: PMID 9223282, 9223282 Closed in the default model.

35. MAR06477, EC 1.14.13.30
   alpha-tocopherol + H+ + NADPH + O2 → 13-hydroxy-alpha-tocopherol + H2O + NADP+  (endoplasmic reticulum)
   Genes: CYP4F11 or CYP4F22 or CYP4F2 or CYP4F8 or CYP4F3
   Evidence: PMID 11997390 Closed in the default model.

36. MAR06479, EC 1.14.13.30
   13-hydroxy-alpha-tocopherol + H+ + 2 NADPH + 2 O2 → 13-carboxy-alpha-tocopherol + 3 H2O + 2 NADP+  (endoplasmic reticulum)
   Genes: CYP4F11 or CYP4F22 or CYP4F2 or CYP4F8 or CYP4F3
   Evidence: PMID 11997390 Closed in the default model.

37. MAR06482
   13-carboxy-alpha-tocopherol + ATP + CoA + 2 H2O + NAD+ + O2 → 11-carboxy-alpha-chromanol + AMP + 2 H+ + H2O2 + NADH + PPi + propanoyl-CoA  (mitochondria)

38. MAR06484, EC 1.1.1.35, 1.3.3.6, 2.3.1.154, 2.3.1.16, 3.1.2.2, 4.2.1.17, 5.1.99.4, 6.2.1.-
   11-carboxy-alpha-chromanol + ATP + CoA + 2 H2O + NAD+ + O2 → 9-carboxy-alpha-chromanol + acetyl-CoA + AMP + 2 H+ + H2O2 + NADH + PPi  (mitochondria)
   Genes: ACAA1 or HSD17B10 or HADHA or ACOX3 or ACOT7 or ACOT8 or ACOT2 or ECHS1 or SLC27A1 or HSD17B4 or BAAT or HADHB or HADH or SLC27A2 or SLC27A3 or AASDH or ACOX1 or ACSF2 or SLC27A4 or ACAA2 or ACSF3 or ACOT4 or ACOT1 or AMACR

39. MAR06486, EC 1.1.1.35, 1.3.3.6, 2.3.1.154, 2.3.1.16, 3.1.2.2, 4.2.1.17, 5.1.99.4, 6.2.1.-
   9-carboxy-alpha-chromanol + ATP + CoA + 2 H2O + NAD+ + O2 → 7-carboxy-alpha-chromanol + AMP + 2 H+ + H2O2 + NADH + PPi + propanoyl-CoA  (mitochondria)
   Genes: ACAA1 or HSD17B10 or HADHA or ACOX3 or ACOT7 or ACOT8 or ACOT2 or ECHS1 or SLC27A1 or HSD17B4 or BAAT or HADHB or HADH or SLC27A2 or SLC27A3 or AASDH or ACOX1 or ACSF2 or SLC27A4 or ACAA2 or ACSF3 or ACOT4 or ACOT1 or AMACR

40. MAR06488
   7-carboxy-alpha-chromanol + ATP + CoA + 2 H2O + NAD+ + O2 → 5-carboxy-alpha-chromanol + acetyl-CoA + AMP + 2 H+ + H2O2 + NADH + PPi  (mitochondria)

41. RE2327C, EC 1.14.99.10
   alpha-tocopheryl hydroquinone + ubiquinone → alpha-tocopheryl quinone + ubiquinol  (cytosol)
   Evidence: PMID 9223282 Closed in the default model.

42. MAR06490, EC 2.4.1.17
   gamma-carboxyethyl-hydroxychroman + UDP-glucuronate → gamma-CEHC-glucuronide + UDP  (cytosol)
   Genes: UGT2B10 or UGT2A3 or UGT2B28 or UGT3A1 or UGT2B4 or UGT1A6 or UGT3A2 or UGT2B7 or UGT2A1 or UGT2B15 or UGT2B17 or UGT2B11 or UGT1A5 or UGT1A9 or UGT1A1 or UGT1A8 or UGT1A10 or UGT1A3 or UGT1A7 or UGT1A4
   Evidence: PMID 10191290 Closed in the default model.

43. MAR06492, EC 3.2.1.31
   gamma-CEHC-glucuronide + H2O ⇌ gamma-carboxyethyl-hydroxychroman + glucuronate + H+  (cytosol)
   Genes: KL or GUSB
   Evidence: PMID 10191290, 10191290

44. MAR06495, EC 2.4.1.17
   3-carboxy-alpha-chromanol + UDP-glucuronate → alpha-CEHC-glucuronide + UDP  (cytosol)
   Genes: UGT2B10 or UGT2A3 or UGT2B28 or UGT3A1 or UGT2B4 or UGT1A6 or UGT3A2 or UGT2B7 or UGT2A1 or UGT2B15 or UGT2B17 or UGT2B11 or UGT1A5 or UGT1A9 or UGT1A1 or UGT1A8 or UGT1A10 or UGT1A3 or UGT1A7 or UGT1A4
   Evidence: PMID 10191290

45. MAR06496, EC 3.2.1.31
   alpha-CEHC-glucuronide + H2O → 3-carboxy-alpha-chromanol + glucuronate + H+  (cytosol)
   Genes: KL or GUSB
   Evidence: PMID 10191290, 11818531, 11087858, 10690708

Genes: CYP4F11, CYP4F22, CYP4F2, CYP4F8, CYP4F3, ACAA1, HSD17B10, HADHA, ACOX3, ACOT7, ACOT8, ACOT2, ECHS1, SLC27A1, HSD17B4, BAAT, HADHB, HADH, SLC27A2, SLC27A3, AASDH, ACOX1, ACSF2, SLC27A4, ACAA2, ACSF3, ACOT4, ACOT1, AMACR, DECR1, ECI1, ECI2, DECR2, UGT2B10, UGT2A3, UGT2B28, UGT3A1, UGT2B4, UGT1A6, UGT3A2, UGT2B7, UGT2A1, UGT2B15, UGT2B17, UGT2B11, UGT1A5, UGT1A9, UGT1A1, UGT1A8, UGT1A10, UGT1A3, UGT1A7, UGT1A4, KL, GUSB

Subsystem: Vitamin E metabolism